One subsystem of Path2Models BMID000000142790, a genome-scale metabolic model of Enterococcus faecium NRRL B-2354: 2 reactions and 2 genes.
The model assigns no subsystems; reactions are grouped by the KEGG pathway of their KEGG reaction, so a group may be only a fragment of its pathway. Arrows are two-way because the pipeline did not curate directions.

1. acetaldehyde:NAD+ oxidoreductase (CoA-acetylating), EC 1.2.1.10
   H(+) + NADH(2-) + acetyl-CoA(4-) <-> CoA + acetaldehyde + NAD(+)  (intracellular)
   Genes: M7W_427
   KEGG R00228

2. 2-Hydroxy-5-methyl-cis,cis-muconate 2-Oxo-5-methyl-cis-muconate isomerase, EC 5.3.2.-
   2-Hydroxy-5-methyl-cis,cis-muconate <-> 5-methyl-2-oxo-3-hexene-1,6-dioate  (intracellular)
   Genes: M7W_1466
   KEGG R05389

Genes: M7W_427, M7W_1466

Subsystem: Xylene degradation